JX_bin_29_pep (JianfengLiu1/Biohydrogen_GEMs_iMeta): Histidine metabolism
Organism: an organism or community that the file does not name
8 reactions and 1 gene.
The model file names no subsystems; reactions are grouped by the subsystem or pathway that their identifiers have in BiGG, VMH, KEGG or MetaCyc, so a group may be only a fragment of its pathway.

1. N-Formyl-L-glutamate amidohydrolase, EC 3.5.1.68
   N-Formyl-L-glutamate + H2O -> Formate + L-Glutamate + H+  (cytosol)
   Rhea 12476, 12477; KEGG R00525; MetaNetX MNXR101945

2. Phosphoribosylpyrophosphate synthetase, EC 2.7.6.1
   ATP + Alpha-D-Ribose 5-phosphate <-> AMP + H+ + 5-Phospho-alpha-D-ribose 1-diphosphate  (cytosol)
   Genes: JX_bin_29_GM000353
   MetaNetX MNXR103215

3. ATP phosphoribosyltransferase, EC 2.4.2.17
   ATP + 5-Phospho-alpha-D-ribose 1-diphosphate -> Diphosphate + 1-(5-Phosphoribosyl)-ATP  (cytosol)
   Rhea http://identifiers.org/rhea/18473,http://identifiers.org/rhea/18474,http://identifiers.org/rhea/18475,http://identifiers.org/rhea/18476

4. Phosphoribosyl-ATP pyrophosphatase, EC 3.6.1.31
   1-(5-Phosphoribosyl)-ATP + H2O -> 1-(5-Phosphoribosyl)-AMP + H+ + Diphosphate  (cytosol)
   Rhea http://identifiers.org/rhea/22828,http://identifiers.org/rhea/22829,http://identifiers.org/rhea/22830,http://identifiers.org/rhea/22831

5. Phosphoribosyl-AMP cyclohydrolase, EC 3.5.4.19
   H2O + 1-(5-Phosphoribosyl)-AMP -> 1-(5-Phosphoribosyl)-5-[(5-phosphoribosylamino)methylideneamino]imidazole-4-carboxamide  (cytosol)
   Rhea http://identifiers.org/rhea/20049,http://identifiers.org/rhea/20050,http://identifiers.org/rhea/20051,http://identifiers.org/rhea/20052

6. 1-(5-phosphoribosyl)-5-[(5-phosphoribosylamino)methylideneamino)imidazole-4-carboxamide isomerase, EC 5.3.1.16
   1-(5-Phosphoribosyl)-5-[(5-phosphoribosylamino)methylideneamino]imidazole-4-carboxamide <-> 5-[(5-phospho-1-deoxyribulos-1-ylamino)methylideneamino]-1-(5-phosphoribosyl)imidazole-4-carboxamide  (cytosol)
   Rhea http://identifiers.org/rhea/15469,http://identifiers.org/rhea/15470,http://identifiers.org/rhea/15471,http://identifiers.org/rhea/15472

7. Imidazoleglycerol-phosphate dehydratase, EC 4.2.1.19
   D-erythro-1-(Imidazol-4-yl)glycerol 3-phosphate -> 3-(Imidazol-4-yl)-2-oxopropyl phosphate + H2O  (cytosol)
   Rhea http://identifiers.org/rhea/11040,http://identifiers.org/rhea/11041,http://identifiers.org/rhea/11042,http://identifiers.org/rhea/11043

8. Histidinol dehydrogenase, cytosol, EC 1.1.1.23
   H2O + L-Histidinol + 2 Nicotinamide adenine dinucleotide -> 4 H+ + L-Histidine + 2 Nicotinamide adenine dinucleotide - reduced  (cytosol)
   Rhea http://identifiers.org/rhea/20641,http://identifiers.org/rhea/20642,http://identifiers.org/rhea/20643,http://identifiers.org/rhea/20644